D-Amino acid metabolism - Dehalobacter sp. CP
KEGG pathway deha00470
Organism: Dehalobacter sp. CP (Prokaryotes > Bacteria > Clostridia > Dehalobacter)
The steps and any description are KEGG's general ones. This genome's genes are matched to them by orthology.
Only part of this genome's gene assignments is listed here.
Class: Metabolism > Metabolism of other amino acids

Reactions:
- L-Alanine <=> D-Alanine (R00401, EC 5.1.1.1). Catalysed by alanine racemase: alr (AAH944_03135), alr (AAH944_14075).
- D-Alanine => D-Alanyl-D-alanine. ATP + 2 D-Alanine <=> ADP + Orthophosphate + D-Alanyl-D-alanine (R01150, EC 6.3.2.4). Catalysed by D-alanine-D-alanine ligase: AAH944_07150.
- D-Glutamate => UDP-N-acetylmuramoyl-L-alanyl-D-glutamate. ATP + UDP-N-acetylmuramoyl-L-alanine + D-Glutamate <=> ADP + Orthophosphate + UDP-N-acetylmuramoyl-L-alanyl-D-glutamate (R02783, EC 6.3.2.9). Catalysed by UDP-N-acetylmuramoylalanine--D-glutamate ligase: murD (AAH944_03920).
- L-Glutamate <=> D-Glutamate (R00260, EC 5.1.1.3). Catalysed by glutamate racemase: murI (AAH944_02815).
- LL-2,6-Diaminoheptanedioate <=> meso-2,6-Diaminoheptanedioate (R02735, EC 5.1.1.7). Catalysed by diaminopimelate epimerase: dapF (AAH944_04105).
